One subsystem of AGORA 1.03 Listeria monocytogenes serotype 7 SLCC 2482, a genome-scale metabolic model of Listeria monocytogenes serotype 7 SLCC 2482: 16 reactions and 25 genes.

1. acetaldehyde dehydrogenase (acetylating), EC 1.2.1.10
   acetaldehyde + CoA + NAD+ <-> Acetyl-CoA + H+ + NADH  (cytosol)
   Genes: 863767.5.peg.1698

2. Acetyl-CoA:carbon-dioxide ligase (ADP-forming)
   Acetyl-CoA + Carboxybiotin-carboxyl-carrier protein -> Holocarboxylase (biotin covalent bound to Lys residue of apoC) + Malonyl-CoA  (cytosol)
   Genes: 863767.5.peg.1635 and 863767.5.peg.1634

3. Pyruvate-flavodoxin oxidoreductase (EC 1.2.7.-)
   Acetyl-CoA + CO2 + Reduced ferredoxin <-> CoA + Oxidized ferredoxin + H+ + pyruvate  (cytosol)
   Genes: 863767.5.peg.875

4. L-Lactate dehydrogenase, reversible
   2 Ferricytochrome c + (S)-lactate <-> 2 Ferrocytochrome C + 2 H+ + pyruvate  (cytosol)
   Genes: 863767.5.peg.212 or 863767.5.peg.1595 or 863767.5.peg.1733

5. pyruvate formate lyase, EC 2.3.1.54
   CoA + pyruvate -> Acetyl-CoA + Formate  (cytosol)
   Genes: (863767.5.peg.1982 or 863767.5.peg.1463) or 863767.5.peg.1464

6. phosphotransacetylase, EC 2.3.1.8
   Acetyl-CoA + phosphate <-> Acetyl phosphate + CoA  (cytosol)
   Genes: 863767.5.peg.2167

7. acetate kinase, EC 2.7.2.1, 2.7.2.15
   acetate + ATP <-> Acetyl phosphate + ADP  (cytosol)
   Genes: 863767.5.peg.1643

8. pyruvate oxidase
   H2O + pyruvate + Ubiquinone-8 -> acetate + CO2 + Ubiquinol-8  (cytosol)
   Genes: 863767.5.peg.784

9. alcohol dehydrogenase (glycerol), EC 1.1.1.21, 1.1.1.72
   D-Glyceraldehyde + H+ + NADH <-> Glycerol + NAD+  (cytosol)
   Genes: 863767.5.peg.822 or 863767.5.peg.1698 or 863767.5.peg.1218

10. alcohol dehydrogenase (butanol), EC 1.1.1, 1.1.1.-
   butanol + NAD+ <-> Butanal + H+ + NADH  (cytosol)
   Genes: 863767.5.peg.561

11. Dihydroxyacetone phosphotransferase, EC 2.7.1.121
   glycerone + Phosphoenolpyruvate -> Dihydroxyacetone phosphate + pyruvate  (cytosol)
   Genes: (863767.5.peg.350 or 863767.5.peg.2723) or (863767.5.peg.2724 or 863767.5.peg.354) or (863767.5.peg.2722 or 863767.5.peg.351) or (863767.5.peg.2724 or 863767.5.peg.354)

12. Methylglyoxal Synthase, EC 4.2.3.3
   Dihydroxyacetone phosphate -> methylglyoxal + phosphate  (cytosol)
   Genes: 863767.5.peg.1971

13. Lactoylglutathione Lyase, EC 4.4.1.5
   Reduced glutathione + methylglyoxal -> (R)-S-lactoylglutathionate(1-)  (cytosol)
   Genes: 863767.5.peg.2234

14. Hydroxyacylglutathione Hydrolase, EC 3.1.2.6
   H2O + (R)-S-lactoylglutathionate(1-) -> Reduced glutathione + H+ + (R)-lactate  (cytosol)
   Genes: 863767.5.peg.2233

15. L-Lactate dehydrogenase (ubiquinone), EC 1.1.2.3
   (S)-lactate + Ubiquinone-8 -> pyruvate + Ubiquinol-8  (cytosol)
   Genes: 863767.5.peg.212 or 863767.5.peg.1595 or 863767.5.peg.1733

16. L-Lactate dehydrogenase (menaquinone), EC 1.1.2.3
   (S)-lactate + Menaquinone 8 -> Menaquinol 8 + pyruvate  (cytosol)
   Genes: 863767.5.peg.212 or 863767.5.peg.1595 or 863767.5.peg.1733

Subsystem: Pyruvate metabolism